One subsystem of Gut microbiome atlas model msp_0835, a genome-scale metabolic model of Clostridiales bacterium 41 21 two genomes (metagenomic species pangenome msp_0835): 3 reactions.
The model file names no subsystems; reactions are grouped by the subsystem or pathway that their identifiers have in BiGG, VMH, KEGG or MetaCyc, so a group may be only a fragment of its pathway.

reaction | equation | compartment | EC | gene rule | PMID
rxn07679 | H2O + trans-2-Enoyl-OPC8-CoA -> 3-Hydroxy-OPC8-CoA | cytosol | 4.2.1.17, 4.2.1.74 | - | -
rxn07683 | H2O + trans-2-Enoyl-OPC6-CoA -> 3-Hydroxy-OPC6-CoA | cytosol | 4.2.1.17, 4.2.1.74 | - | -
rxn07687 | H2O + trans-2-Enoyl-OPC4-CoA -> 3-Hydroxy-OPC4-CoA | cytosol | 4.2.1.17, 4.2.1.74 | - | -

Subsystem: alpha-Linolenic acid metabolism